Metabolic pathways - Actinomyces viscosus (part 3 of 6)
KEGG pathway avc01100
Organism: Actinomyces viscosus (Prokaryotes > Bacteria > Actinomycetota > Actinomyces)
The steps and any description are KEGG's general ones. This genome's genes are matched to them by orthology.

[UDP-ManNAcA biosynthesis, UDP-GlcNAc => UDP-ManNAcA (module M01014, complete in this genome)]
Step 2: UDP-N-acetyl-D-mannosamine <=> UDP-N-acetyl-D-mannosaminouronate. UDP-N-acetyl-D-mannosamine + 2 NAD+ + H2O <=> UDP-N-acetyl-D-mannosaminouronate + 2 NADH + 2 H+ (R03317, EC 1.1.1.336). Catalysed by UDP-N-acetyl-D-mannosaminuronic acid dehydrogenase: tuaD_1 (NCTC10951_00252).

[UDP-Galf biosynthesis, UDP-Glc => UDP-Galf (module M01004, complete in this genome)]
Step 1: UDP-glucose <=> UDP-alpha-D-galactose (R00291, EC 5.1.3.2). Catalysed by UDP-glucose 4-epimerase: galE (NCTC10951_01542).
Step 2: UDP-alpha-D-galactose <=> UDP-alpha-D-galactofuranose (R00505, EC 5.4.99.9). Catalysed by UDP-galactopyranose mutase: glf (NCTC10951_01501).

[Tetrahydrofolate biosynthesis, GTP => THF (module M00126, partly present)]
Step 1: GTP <=> Formamidopyrimidine nucleoside triphosphate. GTP + H2O <=> Formamidopyrimidine nucleoside triphosphate (R00428, EC 3.5.4.16). Catalysed by GTP cyclohydrolase IA: folE (NCTC10951_02783).
Step 2: Formamidopyrimidine nucleoside triphosphate <=> 2,5-Diaminopyrimidine nucleoside triphosphate. Formamidopyrimidine nucleoside triphosphate + H2O <=> 2,5-Diaminopyrimidine nucleoside triphosphate + Formate (R05046, EC 3.5.4.16). Catalysed by GTP cyclohydrolase IA: folE.
Step 3: 2,5-Diaminopyrimidine nucleoside triphosphate <=> 2,5-Diamino-6-(5'-triphosphoryl-3',4'-trihydroxy-2'-oxopentyl)-amino-4-oxopyrimidine (R05048, EC 3.5.4.16). Catalysed by GTP cyclohydrolase IA: folE.
Step 4: 2,5-Diamino-6-(5'-triphosphoryl-3',4'-trihydroxy-2'-oxopentyl)-amino-4-oxopyrimidine <=> 7,8-Dihydroneopterin 3'-triphosphate. 7,8-Dihydroneopterin 3'-triphosphate + H2O <=> 2,5-Diamino-6-(5'-triphosphoryl-3',4'-trihydroxy-2'-oxopentyl)-amino-4-oxopyrimidine (R04639, EC 3.5.4.16). Catalysed by GTP cyclohydrolase IA: folE.
Step 5: 7,8-Dihydroneopterin 3'-triphosphate <=> Dihydroneopterin phosphate. Reaction R04638. No gene is listed for this step.
Step 6: Dihydroneopterin phosphate <=> 7,8-Dihydroneopterin. Reaction R04621. No gene is listed for this step.
Step 7: 7,8-Dihydroneopterin <=> 6-(Hydroxymethyl)-7,8-dihydropterin. Reaction R03504. No gene is listed for this step.
Step 8: 6-(Hydroxymethyl)-7,8-dihydropterin <=> 6-Hydroxymethyl-7,8-dihydropterin diphosphate. Reaction R03503. No gene is listed for this step.
Step 9: From the product of step 7: 6-(Hydroxymethyl)-7,8-dihydropterin <=> Dihydropteroate. 6-(Hydroxymethyl)-7,8-dihydropterin + 4-Aminobenzoate <=> Dihydropteroate + H2O (R03066, EC 2.5.1.15). Catalysed by dihydropteroate synthase: folP1 (NCTC10951_02792).
Step 10: From the product of step 8: 6-Hydroxymethyl-7,8-dihydropterin diphosphate <=> Dihydropteroate. 6-Hydroxymethyl-7,8-dihydropterin diphosphate + 4-Aminobenzoate <=> Diphosphate + Dihydropteroate (R03067, EC 2.5.1.15). Catalysed by dihydropteroate synthase: folP1.
Step 11: Dihydropteroate <=> Dihydrofolate. ATP + Dihydropteroate + L-Glutamate <=> ADP + Orthophosphate + Dihydrofolate (R02237, EC 6.3.2.12, 6.3.2.17). Catalysed by dihydrofolate synthase / folylpolyglutamate synthase: fgs (NCTC10951_01191).
Step 12: Dihydrofolate <=> Tetrahydrofolate. Tetrahydrofolate + NAD+ <=> Dihydrofolate + NADH + H+ (R00936, EC 1.5.1.3). Catalysed by dihydrofolate reductase: folA (NCTC10951_00223). Alternatively: Tetrahydrofolate + NADP+ <=> Dihydrofolate + NADPH + H+ (R00939, EC 1.5.1.3). Catalysed by dihydrofolate reductase: folA.

[Heme biosynthesis, plants and bacteria, glutamate => heme (module M00121, partly present)]
Step 1: L-Glutamate <=> L-Glutamyl-tRNA(Glu). tRNA(Glu) + L-Glutamate + ATP <=> L-Glutamyl-tRNA(Glu) + Diphosphate + AMP (R05578, EC 6.1.1.17). Catalysed by glutamyl-tRNA synthetase: gltX (NCTC10951_00339).
Step 2: L-Glutamyl-tRNA(Glu) <=> (S)-4-Amino-5-oxopentanoate. L-Glutamyl-tRNA(Glu) + NADPH + H+ <=> (S)-4-Amino-5-oxopentanoate + tRNA(Glu) + NADP+ (R04109, EC 1.2.1.70). Catalysed by glutamyl-tRNA reductase: hemA (NCTC10951_02024).
Step 3: (S)-4-Amino-5-oxopentanoate <=> 5-Aminolevulinate. 5-Aminolevulinate <=> (S)-4-Amino-5-oxopentanoate (R02272, EC 5.4.3.8). Catalysed by glutamate-1-semialdehyde 2,1-aminomutase: hemL (NCTC10951_02030).
Step 4: 5-Aminolevulinate <=> Porphobilinogen. 2 5-Aminolevulinate <=> Porphobilinogen + 2 H2O (R00036, EC 4.2.1.24). Catalysed by porphobilinogen synthase: hemB (NCTC10951_02028).
Step 5: Porphobilinogen <=> Hydroxymethylbilane. 4 Porphobilinogen + H2O <=> Hydroxymethylbilane + 4 Ammonia (R00084, EC 2.5.1.61). Catalysed by hydroxymethylbilane synthase: hemC (NCTC10951_02027).
Step 6: Hydroxymethylbilane <=> Uroporphyrinogen III. Reaction R03165. No gene is listed for this step.
Step 7: Uroporphyrinogen III <=> Coproporphyrinogen III. Uroporphyrinogen III <=> Coproporphyrinogen III + 4 CO2 (R03197, EC 4.1.1.37). Catalysed by uroporphyrinogen decarboxylase: hemE (NCTC10951_02025).
Step 8: Coproporphyrinogen III <=> Protoporphyrinogen IX. Reaction R03220 or R06895. No gene is listed for this step.
Step 9: Protoporphyrinogen IX <=> Protoporphyrin. Protoporphyrinogen IX + 3 Oxygen <=> Protoporphyrin + 3 Hydrogen peroxide (R03222, EC 1.3.3.4). Catalysed by protoporphyrinogen/coproporphyrinogen III oxidase: hemY (NCTC10951_02026). Alternatively: Protoporphyrinogen IX + 3 Quinone <=> Protoporphyrin + 3 Hydroquinone (R09489, EC 1.3.5.3). Catalysed by menaquinone-dependent protoporphyrinogen oxidase: NCTC10951_01015.
Step 10: Protoporphyrin <=> Heme. Protoporphyrin + Fe2+ <=> Heme + 2 H+ (R00310, EC 4.98.1.1). Catalysed by protoporphyrin/coproporphyrin ferrochelatase: hemH_1 (NCTC10951_00502), hemH_2 (NCTC10951_02023).

[Gluconeogenesis, oxaloacetate => fructose-6P (module M00003, partly present)]
Step 1: Oxaloacetate <=> Phosphoenolpyruvate. GTP + Oxaloacetate <=> GDP + Phosphoenolpyruvate + CO2 (R00431, EC 4.1.1.32). Catalysed by phosphoenolpyruvate carboxykinase (GTP): pckG (NCTC10951_01832). Alternatively: ITP + Oxaloacetate <=> IDP + Phosphoenolpyruvate + CO2 (R00726, EC 4.1.1.32). Catalysed by phosphoenolpyruvate carboxykinase (GTP): pckG.
Step 2: Phosphoenolpyruvate <=> 2-Phospho-D-glycerate. Reaction R00658 (eno), as in step 9 of module M00001.
Step 3: 2-Phospho-D-glycerate <=> 3-Phospho-D-glycerate. Reaction R01518 (gpmA), as in step 8 of module M00001.
Step 4: 3-Phospho-D-glycerate <=> 3-Phospho-D-glyceroyl phosphate. Reaction R01512 (pgk), as in step 7 of module M00001.
Step 5: 3-Phospho-D-glyceroyl phosphate <=> D-Glyceraldehyde 3-phosphate. Reaction R01061 (gapA, gap), as in step 6 of module M00001.
Step 6: D-Glyceraldehyde 3-phosphate <=> Glycerone phosphate. Reaction R01015 (tpiA), as in step 5 of module M00001.
Step 7: Glycerone phosphate + D-Glyceraldehyde 3-phosphate <=> D-Fructose 1,6-bisphosphate. Reaction R01068 (fba), as in step 4 of module M00001.
Step 8: D-Fructose 1,6-bisphosphate <=> D-Fructose 6-phosphate. Reaction R00762. No gene is listed for this step.

[Menaquinone biosynthesis, chorismate (+ polyprenyl-PP) => menaquinol (module M00116, partly present)]
Step 1: Chorismate <=> Isochorismate (R01717, EC 5.4.4.2). Catalysed by menaquinone-specific isochorismate synthase: entC (NCTC10951_01596).
Step 2: Isochorismate <=> 2-Succinyl-5-enolpyruvyl-6-hydroxy-3-cyclohexene-1-carboxylate. Isochorismate + 2-Oxoglutarate <=> 2-Succinyl-5-enolpyruvyl-6-hydroxy-3-cyclohexene-1-carboxylate + CO2 (R08165, EC 2.2.1.9). Catalysed by 2-succinyl-5-enolpyruvyl-6-hydroxy-3-cyclohexene-1-carboxylate synthase: menD (NCTC10951_01605).
Step 3: 2-Succinyl-5-enolpyruvyl-6-hydroxy-3-cyclohexene-1-carboxylate <=> (1R,6R)-6-Hydroxy-2-succinylcyclohexa-2,4-diene-1-carboxylate. Reaction R08166. No gene is listed for this step.
Step 4: (1R,6R)-6-Hydroxy-2-succinylcyclohexa-2,4-diene-1-carboxylate <=> 2-Succinylbenzoate. 2-Succinylbenzoate + H2O <=> (1R,6R)-6-Hydroxy-2-succinylcyclohexa-2,4-diene-1-carboxylate (R04031, EC 4.2.1.113). Catalysed by o-succinylbenzoate synthase: ykfB (NCTC10951_01606).
Step 5: 2-Succinylbenzoate <=> 2-Succinylbenzoyl-CoA. ATP + 2-Succinylbenzoate + CoA <=> AMP + Diphosphate + 2-Succinylbenzoyl-CoA (R04030, EC 6.2.1.26). Catalysed by o-succinylbenzoate---CoA ligase: menE (NCTC10951_01642).
Step 6: 2-Succinylbenzoyl-CoA <=> 1,4-Dihydroxy-2-naphthoyl-CoA. 2-Succinylbenzoyl-CoA <=> 1,4-Dihydroxy-2-naphthoyl-CoA + H2O (R07263, EC 4.1.3.36). Catalysed by naphthoate synthase: menB (NCTC10951_01633).
Step 7: 1,4-Dihydroxy-2-naphthoyl-CoA <=> 1,4-Dihydroxy-2-naphthoate. Reaction R07262. No gene is listed for this step.
Step 8: 1,4-Dihydroxy-2-naphthoate + all-trans-Polyprenyl diphosphate <=> Demethylmenaquinol. all-trans-Polyprenyl diphosphate + 1,4-Dihydroxy-2-naphthoate <=> Demethylmenaquinol + Diphosphate + CO2 (R10757, EC 2.5.1.74). Catalysed by 1,4-dihydroxy-2-naphthoate polyprenyltransferase: menA (NCTC10951_01639).
Step 9: Demethylmenaquinol <=> Menaquinol. Demethylmenaquinol + S-Adenosyl-L-methionine <=> Menaquinol + S-Adenosyl-L-homocysteine (R09736, EC 2.1.1.163). Catalysed by demethylmenaquinone methyltransferase / 2-methoxy-6-polyprenyl-1,4-benzoquinol methylase: ubiE_1 (NCTC10951_01595).

[Heme biosynthesis, bacteria, glutamyl-tRNA => coproporphyrin III => heme (module M00926, partly present)]
Step 1: L-Glutamyl-tRNA(Glu) <=> (S)-4-Amino-5-oxopentanoate. Reaction R04109 (hemA), as in step 2 of module M00121.
Step 2: (S)-4-Amino-5-oxopentanoate <=> 5-Aminolevulinate. Reaction R02272 (hemL), as in step 3 of module M00121.
Step 3: 5-Aminolevulinate <=> Porphobilinogen. Reaction R00036 (hemB), as in step 4 of module M00121.
Step 4: Porphobilinogen <=> Hydroxymethylbilane. Reaction R00084 (hemC), as in step 5 of module M00121.
Step 5: Hydroxymethylbilane <=> Uroporphyrinogen III. Reaction R03165. No gene is listed for this step.
Step 6: Uroporphyrinogen III <=> Coproporphyrinogen III. Reaction R03197 (hemE), as in step 7 of module M00121.
Step 7: Coproporphyrinogen III <=> Coproporphyrin III. Coproporphyrinogen III + 3 Oxygen <=> Coproporphyrin III + 3 Hydrogen peroxide (R04178, EC 1.3.3.15). Catalysed by protoporphyrinogen/coproporphyrinogen III oxidase: hemY.
Step 8: Coproporphyrin III <=> Fe-coproporphyrin III. Fe-coproporphyrin III + 2 H+ <=> Coproporphyrin III + Fe2+ (R11329, EC 4.99.1.9). Catalysed by protoporphyrin/coproporphyrin ferrochelatase: hemH_1, hemH_2.
Step 9: Fe-coproporphyrin III <=> Heme. Reaction R11522. No gene is listed for this step.

[De novo pyrimidine biosynthesis, glutamine (+ PRPP) => UMP (module M00051, partly present)]
Step 1: L-Glutamine <=> Carbamoyl phosphate. 2 ATP + L-Glutamine + HCO3- + H2O <=> 2 ADP + Orthophosphate + L-Glutamate + Carbamoyl phosphate (R00575, EC 6.3.5.5). Catalysed by carbamoyl-phosphate synthase large subunit: carB (NCTC10951_00753); carbamoyl-phosphate synthase small subunit: carA (NCTC10951_00752).
Step 2: Carbamoyl phosphate <=> N-Carbamoyl-L-aspartate. Carbamoyl phosphate + L-Aspartate <=> Orthophosphate + N-Carbamoyl-L-aspartate (R01397, EC 2.1.3.2). Catalysed by aspartate carbamoyltransferase catalytic subunit: pyrB (NCTC10951_00750).
Step 3: N-Carbamoyl-L-aspartate <=> (S)-Dihydroorotate. (S)-Dihydroorotate + H2O <=> N-Carbamoyl-L-aspartate (R01993, EC 3.5.2.3). Catalysed by dihydroorotase: pyrC (NCTC10951_00751).
Step 4: (S)-Dihydroorotate <=> Orotate. (S)-Dihydroorotate + Quinone <=> Orotate + Hydroquinone (R01868, EC 1.3.5.2). Catalysed by dihydroorotate dehydrogenase: pyrD (NCTC10951_00956).
Step 5: Orotate + 5-Phospho-alpha-D-ribose 1-diphosphate <=> Orotidine 5'-phosphate. Orotidine 5'-phosphate + Diphosphate <=> Orotate + 5-Phospho-alpha-D-ribose 1-diphosphate (R01870, EC 2.4.2.10). Catalysed by orotate phosphoribosyltransferase: pyrE (NCTC10951_01854).
Step 6: Orotidine 5'-phosphate <=> UMP. Orotidine 5'-phosphate <=> UMP + CO2 (R00965, EC 4.1.1.23). Catalysed by orotidine-5'-phosphate decarboxylase: NCTC10951_00754.

[Trehalose biosynthesis, D-glucose-1P => trehalose (module M00565, partly present)]
Step 1: D-Glucose 1-phosphate <=> ADP-glucose. ATP + D-Glucose 1-phosphate <=> Diphosphate + ADP-glucose (R00948, EC 2.7.7.27). Catalysed by glucose-1-phosphate adenylyltransferase: glgC (NCTC10951_00538).
Step 2: ADP-glucose <=> Amylose. Reaction R02421. No gene is listed for this step.
Step 3: Amylose <=> Starch (R02110, EC 2.4.1.18). Catalysed by 1,4-alpha-glucan branching enzyme: glgB (NCTC10951_01335).
Step 4: Starch <=> Maltodextrin. Starch + n H2O <=> (n+1) Maltodextrin (R11261, EC 3.2.1.68). Catalysed by isoamylase: glgX_1 (NCTC10951_00658), glgX_2 (NCTC10951_01329).
Step 5: Maltodextrin <=> 1-alpha-D-[(1->4)-alpha-D-Glucosyl](n-1)-alpha-D-glucopyranoside (R01824, EC 5.4.99.15). Catalysed by (1->4)-alpha-D-glucan 1-alpha-D-glucosylmutase: treY (NCTC10951_00657).
Step 6: 1-alpha-D-[(1->4)-alpha-D-Glucosyl](n-1)-alpha-D-glucopyranoside <=> alpha,alpha-Trehalose. 1-alpha-D-[(1->4)-alpha-D-Glucosyl](n-1)-alpha-D-glucopyranoside + H2O <=> alpha,alpha-Trehalose + Maltodextrin (R11256, EC 3.2.1.141). Catalysed by maltooligosyltrehalose trehalohydrolase: treZ (NCTC10951_00656).

[Fatty acid biosynthesis, initiation (module M00082, partly present)]
Step 1: Acetyl-CoA <=> Malonyl-CoA. ATP + Acetyl-CoA + HCO3- <=> ADP + Orthophosphate + Malonyl-CoA (R00742, EC 6.4.1.2). Catalysed by acetyl-CoA/propionyl-CoA/long-chain acyl-CoA carboxylase, biotin carboxylase, biotin carboxyl carrier protein: accA1 (NCTC10951_00772).
Step 2: Malonyl-CoA <=> Malonyl-[acyl-carrier protein]. Malonyl-CoA + Acyl-carrier protein <=> CoA + Malonyl-[acyl-carrier protein] (R01626, EC 2.3.1.-). Catalysed by fatty acid synthase, bacteria type: fabF.
Step 3: From the substrate of step 1: Acetyl-CoA <=> Acetyl-[acyl-carrier protein]. Acetyl-CoA + Acyl-carrier protein <=> CoA + Acetyl-[acyl-carrier protein] (R01624, EC 2.3.1.-). Catalysed by fatty acid synthase, bacteria type: fabF.
Step 4: Acetyl-[acyl-carrier protein] + Malonyl-[acyl-carrier protein] <=> Acetoacetyl-[acp]. Reaction R04355 (kasB, fabF), as in step 1 of module M00083.
  Alternative to steps 3-4: Acetyl-CoA + Malonyl-[acyl-carrier protein] <=> Acetoacetyl-[acp]. Acetyl-CoA + Malonyl-[acyl-carrier protein] <=> Acetoacetyl-[acp] + CoA + CO2 (R10707, EC 2.3.1.180). Catalysed by 3-oxoacyl-[acyl-carrier-protein] synthase III: NCTC10951_00720.

[Pyrimidine deoxyribonucleotide biosynthesis, UDP => dTTP (module M00938, partly present)]
Step 1: UDP <=> dUDP. Reaction R02018 (nrdE2, nrdF2), as in step 7 of module M00053.
Step 2: dUDP <=> dUTP. Reaction R02331 (ndkA), as in step 8 of module M00053.
Step 3: dUTP <=> dUMP. Reaction R02100. No gene is listed for this step.
Step 4: dUMP <=> dTMP. dUMP + 5,10-Methylenetetrahydrofolate <=> Dihydrofolate + dTMP (R02101, EC 2.1.1.45). Catalysed by thymidylate synthase: thyA (NCTC10951_00224).
Step 5: dTMP <=> dTDP. ATP + dTMP <=> ADP + dTDP (R02094, EC 2.7.4.9). Catalysed by dTMP kinase: tmk (NCTC10951_01928).
Step 6: dTDP <=> dTTP. ATP + dTDP <=> ADP + dTTP (R02093, EC 2.7.4.6). Catalysed by nucleoside-diphosphate kinase: ndkA.

[C5 isoprenoid biosynthesis, mevalonate pathway (module M00095, partly present)]
Step 1: Acetyl-CoA <=> Acetoacetyl-CoA. Reaction R00238. No gene is listed for this step.
Step 2: Acetoacetyl-CoA + Acetyl-CoA <=> (S)-3-Hydroxy-3-methylglutaryl-CoA. Reaction R01978. No gene is listed for this step.
Step 3: (S)-3-Hydroxy-3-methylglutaryl-CoA <=> (R)-Mevalonate. Reaction R02082. No gene is listed for this step.
Step 4: (R)-Mevalonate <=> (R)-5-Phosphomevalonate. ATP + (R)-Mevalonate <=> ADP + (R)-5-Phosphomevalonate (R02245, EC 2.7.1.36). Catalysed by mevalonate kinase: NCTC10951_01122.
Step 5: (R)-5-Phosphomevalonate <=> (R)-5-Diphosphomevalonate. ATP + (R)-5-Phosphomevalonate <=> ADP + (R)-5-Diphosphomevalonate (R03245, EC 2.7.4.2). Catalysed by phosphomevalonate kinase: NCTC10951_01124.
Step 6: (R)-5-Diphosphomevalonate <=> Isopentenyl diphosphate. ATP + (R)-5-Diphosphomevalonate <=> ADP + Orthophosphate + Isopentenyl diphosphate + CO2 (R01121, EC 4.1.1.33). Catalysed by diphosphomevalonate decarboxylase: NCTC10951_01123.
Step 7: Isopentenyl diphosphate <=> Dimethylallyl diphosphate. Reaction R01123 (fni), as in step 8 of module M00096.

[Molybdenum cofactor biosynthesis, GTP => molybdenum cofactor (module M00880, partly present)]
Step 1: GTP <=> (8S)-3',8-Cyclo-7,8-dihydroguanosine 5'-triphosphate. GTP + S-Adenosyl-L-methionine + Reduced acceptor <=> (8S)-3',8-Cyclo-7,8-dihydroguanosine 5'-triphosphate + 5'-Deoxyadenosine + L-Methionine + Acceptor (R09394, EC 4.1.99.22). Catalysed by GTP 3',8-cyclase: moaA (NCTC10951_01419).
Step 2: (8S)-3',8-Cyclo-7,8-dihydroguanosine 5'-triphosphate <=> Precursor Z. (8S)-3',8-Cyclo-7,8-dihydroguanosine 5'-triphosphate + H2O <=> Precursor Z + Diphosphate (R11372, EC 4.6.1.17). Catalysed by cyclic pyranopterin monophosphate synthase: moaC (NCTC10951_01423).
Step 3: Precursor Z <=> Molybdopterin. Precursor Z + 2 Thiocarboxy-[sulfur-carrier protein] <=> Molybdopterin + 2 Sulfur-carrier protein (R09395, EC 2.8.1.12). Catalysed by molybdopterin synthase catalytic subunit: moaE1 (NCTC10951_01421).
Step 4: Molybdopterin <=> Adenylated molybdopterin. Reaction R09726. No gene is listed for this step.
Step 5: Adenylated molybdopterin <=> Molybdoenzyme molybdenum cofactor. Adenylated molybdopterin + Molybdate <=> Molybdoenzyme molybdenum cofactor + AMP + H2O (R09735, EC 2.10.1.1). Catalysed by molybdopterin molybdotransferase: moeA_1 (NCTC10951_01422), moeA_2 (NCTC10951_02586).

[Adenine ribonucleotide degradation, AMP => Urate (module M00958, partly present)]
Step 1: AMP <=> IMP. Reaction R00181. No gene is listed for this step.
Step 2: IMP <=> Inosine. IMP + H2O <=> Inosine + Orthophosphate (R01126, EC 3.1.3.5). Catalysed by 5'-nucleotidase: yhcR_1 (NCTC10951_01784), yhcR_2 (NCTC10951_01785), yfkN (NCTC10951_01786).
Step 3: From the substrate of step 1: AMP <=> Adenosine. AMP + H2O <=> Adenosine + Orthophosphate (R00183, EC 3.1.3.5). Catalysed by 5'-nucleotidase: yhcR_1, yhcR_2, yfkN.
Step 4: Adenosine <=> Inosine. Adenosine + H2O <=> Inosine + Ammonia (R01560, EC 3.5.4.4). Catalysed by adenosine deaminase: NCTC10951_02867; purine-nucleoside/S-methyl-5'-thioadenosine phosphorylase / adenosine deaminase: yfiH (NCTC10951_01077).
Step 5: Inosine <=> Hypoxanthine. Inosine + Orthophosphate <=> Hypoxanthine + alpha-D-Ribose 1-phosphate (R01863, EC 2.4.2.1). Catalysed by purine-nucleoside phosphorylase: punA_1 (NCTC10951_00212), punA_2 (NCTC10951_02094); purine-nucleoside phosphorylase: deoD (NCTC10951_00454); purine-nucleoside/S-methyl-5'-thioadenosine phosphorylase / adenosine deaminase: yfiH.
Step 6: Hypoxanthine <=> Xanthine. Reaction R01768 or R01769. No gene is listed for this step.
Step 7: Xanthine <=> Urate. Reaction R02103 or R02107. No gene is listed for this step.

[Phenylalanine biosynthesis, chorismate => phenylpyruvate => phenylalanine (module M00024, partly present)]
Step 1: Chorismate <=> Prephenate (R01715, EC 5.4.99.5). Catalysed by chorismate mutase: NCTC10951_01241.
Step 2: Prephenate <=> Phenylpyruvate. Prephenate <=> Phenylpyruvate + H2O + CO2 (R01373, EC 4.2.1.51). Catalysed by prephenate dehydratase: pheA (NCTC10951_02124).
Step 3: Phenylpyruvate <=> L-Phenylalanine. L-Phenylalanine + 2-Oxoglutarate <=> Phenylpyruvate + L-Glutamate (R00694, EC 2.6.1.1, 2.6.1.9). Catalysed by aspartate aminotransferase: NCTC10951_02870; histidinol-phosphate aminotransferase: hisC, pat.

[Tyrosine biosynthesis, chorismate => HPP => tyrosine (module M00025, partly present)]
Step 1: Chorismate <=> Prephenate. Reaction R01715 (NCTC10951_01241), as in step 1 of module M00024.
Step 2: Prephenate <=> 3-(4-Hydroxyphenyl)pyruvate. Prephenate + NAD+ <=> 3-(4-Hydroxyphenyl)pyruvate + CO2 + NADH + H+ (R01728, EC 1.3.1.12). Catalysed by prephenate dehydrogenase: tyrC (NCTC10951_00837).
Step 3: 3-(4-Hydroxyphenyl)pyruvate <=> L-Tyrosine. L-Tyrosine + 2-Oxoglutarate <=> 3-(4-Hydroxyphenyl)pyruvate + L-Glutamate (R00734, EC 2.6.1.1, 2.6.1.9). Catalysed by aspartate aminotransferase: NCTC10951_02870; histidinol-phosphate aminotransferase: hisC, pat.

[Assimilatory sulfate reduction, sulfate => H2S (module M00176, partly present)]
Step 1: Sulfate <=> Adenylyl sulfate. ATP + Sulfate <=> Diphosphate + Adenylyl sulfate (R00529, EC 2.7.7.4). Catalysed by sulfate adenylyltransferase subunit 1: cysNC (NCTC10951_01216); sulfate adenylyltransferase subunit 2: cysD (NCTC10951_01215).
Step 2: Adenylyl sulfate <=> 3'-Phosphoadenylyl sulfate. Reaction R00509. No gene is listed for this step.
Step 3: 3'-Phosphoadenylyl sulfate <=> Sulfite. Thioredoxin + 3'-Phosphoadenylyl sulfate <=> Thioredoxin disulfide + Sulfite + Adenosine 3',5'-bisphosphate (R02021, EC 1.8.4.8). Catalysed by phosphoadenosine phosphosulfate reductase: cysH (NCTC10951_01214).
Step 4: Sulfite <=> Hydrogen sulfide. Hydrogen sulfide + 6 Oxidized ferredoxin + 3 H2O <=> Sulfite + 6 Reduced ferredoxin + 6 H+ (R00859, EC 1.8.7.1). Catalysed by sulfite reductase (ferredoxin): sir (NCTC10951_01213).

[Denitrification, nitrate => nitrogen (module M00529, partly present)]
Step 1: Nitrate <=> Nitrite. Nitrite + Acceptor + H2O <=> Nitrate + Reduced acceptor (R00798, EC 1.7.99.-). Catalysed by nitrate reductase / nitrite oxidoreductase, alpha subunit: narG (NCTC10951_01427); nitrate reductase / nitrite oxidoreductase, beta subunit: narY (NCTC10951_01428); nitrate reductase gamma subunit: narX_2 (NCTC10951_01430).
Step 2: Nitrite <=> Nitric oxide. Nitric oxide + H2O + Ferricytochrome c <=> Nitrite + Ferrocytochrome c + H+ (R00783, EC 1.7.2.1). Catalysed by nitrite reductase (NO-forming): aniA (NCTC10951_01415), NCTC10951_01416. Alternatively: Nitric oxide + H2O + Oxidized azurin <=> Nitrite + Reduced azurin + H+ (R00785, EC 1.7.2.1). Catalysed by nitrite reductase (NO-forming): aniA, NCTC10951_01416.
Step 3: Nitric oxide <=> Nitrous oxide. Reaction R00294. No gene is listed for this step.
Step 4: Nitrous oxide <=> Nitrogen. Reaction R02804. No gene is listed for this step.

[Isoleucine biosynthesis, pyruvate => 2-oxobutanoate (module M00535, partly present)]
Step 1: Pyruvate <=> (R)-2-Methylmalate. Reaction R07399. No gene is listed for this step.
Step 2: (R)-2-Methylmalate <=> 2-Methylmaleate. (R)-2-Methylmalate <=> 2-Methylmaleate + H2O (R03896, EC 4.2.1.35). Catalysed by 3-isopropylmalate/(R)-2-methylmalate dehydratase large subunit: leuC; 3-isopropylmalate/(R)-2-methylmalate dehydratase small subunit: leuD.
Step 3: 2-Methylmaleate <=> D-erythro-3-Methylmalate. 2-Methylmaleate + H2O <=> D-erythro-3-Methylmalate (R03898, EC 4.2.1.35). Catalysed by 3-isopropylmalate/(R)-2-methylmalate dehydratase large subunit: leuC; 3-isopropylmalate/(R)-2-methylmalate dehydratase small subunit: leuD.
Step 4: D-erythro-3-Methylmalate <=> 2-Oxobutanoate. 2-Oxobutanoate + CO2 + NADH + H+ <=> D-erythro-3-Methylmalate + NAD+ (R00994, EC 1.1.1.85). Catalysed by 3-isopropylmalate dehydrogenase: leuB.

[Ascorbate degradation, ascorbate => D-xylulose-5P (module M00550, partly present)]
Step 1: Ascorbate <=> L-Ascorbate 6-phosphate. Reaction R07671. No gene is listed for this step.
Step 2: L-Ascorbate 6-phosphate <=> 3-Dehydro-L-gulonate 6-phosphate. Reaction R07677. No gene is listed for this step.
Step 3: 3-Dehydro-L-gulonate 6-phosphate <=> L-Xylulose 5-phosphate. 3-Dehydro-L-gulonate 6-phosphate + H+ <=> L-Xylulose 5-phosphate + CO2 (R07125, EC 4.1.1.85). Catalysed by 3-dehydro-L-gulonate-6-phosphate decarboxylase: ulaD (NCTC10951_02842).
Step 4: L-Xylulose 5-phosphate <=> L-Ribulose 5-phosphate. L-Ribulose 5-phosphate <=> L-Xylulose 5-phosphate (R03244, EC 5.1.3.22). Catalysed by L-ribulose-5-phosphate 3-epimerase: ulaE (NCTC10951_02843).
Step 5: L-Ribulose 5-phosphate <=> D-Xylulose 5-phosphate (R05850, EC 5.1.3.4). Catalysed by L-ribulose-5-phosphate 4-epimerase: ulaF (NCTC10951_02846).

[Galactose degradation, Leloir pathway, galactose => alpha-D-glucose-1P (module M00632, partly present)]
Step 1: D-Galactose <=> alpha-D-Galactose (R10619, EC 5.1.3.3). Catalysed by aldose 1-epimerase: galM (NCTC10951_00059).
Step 2: alpha-D-Galactose <=> alpha-D-Galactose 1-phosphate. ATP + alpha-D-Galactose <=> ADP + alpha-D-Galactose 1-phosphate (R01092, EC 2.7.1.6). Catalysed by galactokinase: galK_1 (NCTC10951_00169), galK_2 (NCTC10951_01629).
Step 3: alpha-D-Galactose 1-phosphate + UDP-glucose <=> UDP-alpha-D-galactose + D-Glucose 1-phosphate. Reaction R00955. No gene is listed for this step.
Step 4: UDP-alpha-D-galactose <=> UDP-glucose. Reaction R00291 (galE), as in step 1 of module M01004.

[Cysteine biosynthesis, methionine => cysteine (module M00609, partly present)]
Step 1: L-Methionine <=> S-Adenosyl-L-methionine. Orthophosphate + Diphosphate + S-Adenosyl-L-methionine <=> ATP + L-Methionine + H2O (R00177, EC 2.5.1.6). Catalysed by S-adenosylmethionine synthetase: metK (NCTC10951_00759).
Step 2: S-Adenosyl-L-methionine <=> S-Adenosyl-L-homocysteine. Reaction R10404. No gene is listed for this step.
Step 3: S-Adenosyl-L-homocysteine <=> S-Ribosyl-L-homocysteine. S-Adenosyl-L-homocysteine + H2O <=> S-Ribosyl-L-homocysteine + Adenine (R00194, EC 3.2.2.9). Catalysed by adenosylhomocysteine nucleosidase: mtnN (NCTC10951_02351).
Step 4: S-Ribosyl-L-homocysteine <=> L-Homocysteine. S-Ribosyl-L-homocysteine <=> (S)-4,5-Dihydroxypentane-2,3-dione + L-Homocysteine (R01291, EC 4.4.1.21). Catalysed by S-ribosylhomocysteine lyase: luxS (NCTC10951_02356).
Step 5: L-Homocysteine <=> L-Cystathionine. Reaction R10305. No gene is listed for this step.
Step 6: L-Cystathionine <=> L-Cysteine. Reaction R01001. No gene is listed for this step.

[Thiamine biosynthesis, archaea, AIR (+ NAD+) => TMP/TPP (module M00896, partly present)]
Step 1: Glycine + NAD+ <=> ADP-5-ethyl-4-methylthiazole-2-carboxylate. Reaction R12026. No gene is listed for this step.
Step 2: ADP-5-ethyl-4-methylthiazole-2-carboxylate <=> 2-(2-Carboxy-4-methylthiazol-5-yl)ethyl phosphate. Reaction R10711. No gene is listed for this step.
Step 3: New starting compound: Aminoimidazole ribotide <=> 4-Amino-2-methyl-5-(phosphooxymethyl)pyrimidine. Reaction R03472. No gene is listed for this step.
Step 4: 4-Amino-2-methyl-5-(phosphooxymethyl)pyrimidine <=> 4-Amino-5-hydroxymethyl-2-methylpyrimidine diphosphate. ATP + 4-Amino-2-methyl-5-(phosphooxymethyl)pyrimidine <=> ADP + 4-Amino-5-hydroxymethyl-2-methylpyrimidine diphosphate (R04509, EC 2.7.4.7). Catalysed by hydroxymethylpyrimidine/phosphomethylpyrimidine kinase: thiD (NCTC10951_00566).
Step 5: 4-Amino-5-hydroxymethyl-2-methylpyrimidine diphosphate + 2-(2-Carboxy-4-methylthiazol-5-yl)ethyl phosphate <=> Thiamin monophosphate. 4-Amino-5-hydroxymethyl-2-methylpyrimidine diphosphate + 2-(2-Carboxy-4-methylthiazol-5-yl)ethyl phosphate <=> Thiamin monophosphate + Diphosphate + CO2 (R10712, EC 2.5.1.3). Catalysed by thiamine-phosphate pyrophosphorylase: thiE (NCTC10951_00565).
Step 6: Thiamin monophosphate <=> Thiamin diphosphate. ATP + Thiamin monophosphate <=> ADP + Thiamin diphosphate (R00617, EC 2.7.4.16). Catalysed by thiamine-monophosphate kinase: thiL (NCTC10951_00400).

[Thiamine salvage pathway, HMP/HET => TMP (module M00899, partly present)]
Step 1: 5-(2-Hydroxyethyl)-4-methylthiazole <=> 4-Methyl-5-(2-phosphooxyethyl)thiazole. Reaction R04448. No gene is listed for this step.
Step 2: New starting compound: 4-Amino-5-hydroxymethyl-2-methylpyrimidine <=> 4-Amino-2-methyl-5-(phosphooxymethyl)pyrimidine. ATP + 4-Amino-5-hydroxymethyl-2-methylpyrimidine <=> ADP + 4-Amino-2-methyl-5-(phosphooxymethyl)pyrimidine (R03471, EC 2.7.1.49). Catalysed by hydroxymethylpyrimidine/phosphomethylpyrimidine kinase: thiD.
Step 3: 4-Amino-2-methyl-5-(phosphooxymethyl)pyrimidine <=> 4-Amino-5-hydroxymethyl-2-methylpyrimidine diphosphate. Reaction R04509 (thiD), as in step 4 of module M00896.
Step 4: 4-Amino-5-hydroxymethyl-2-methylpyrimidine diphosphate + 4-Methyl-5-(2-phosphooxyethyl)thiazole <=> Thiamin monophosphate. 4-Amino-5-hydroxymethyl-2-methylpyrimidine diphosphate + 4-Methyl-5-(2-phosphooxyethyl)thiazole <=> Diphosphate + Thiamin monophosphate (R03223, EC 2.5.1.3). Catalysed by thiamine-phosphate pyrophosphorylase: thiE.

[Polyamine biosynthesis, arginine => agmatine => putrescine => spermidine (module M00133, partly present)]
Step 1: L-Arginine <=> Agmatine. Reaction R00566. No gene is listed for this step.
Step 2: Agmatine <=> Putrescine. Reaction R01157. No gene is listed for this step.
Step 3: New starting compound: S-Adenosyl-L-methionine <=> S-Adenosylmethioninamine. S-Adenosyl-L-methionine + H+ <=> S-Adenosylmethioninamine + CO2 (R00178, EC 4.1.1.50). Catalysed by S-adenosylmethionine decarboxylase: speH (NCTC10951_00963).
Step 4: S-Adenosylmethioninamine + Putrescine <=> Spermidine. S-Adenosylmethioninamine + Putrescine <=> 5'-Methylthioadenosine + Spermidine (R01920, EC 2.5.1.16). Catalysed by spermidine synthase: speE (NCTC10951_00960).
